AGORA2 Escherichia coli 94 0618: Fluorobenzoate degradation
Organism: Escherichia coli 94 0618
3 reactions and 1 gene.

1. 3-fluorocyclohexadiene-cis,cis-1,2-diol-1-carboxylate:NAD+oxidoreductase (decarboxylating)
   3-Fluorocyclohexadiene-cis,cis-1,2-diol-1-carboxylate + Nicotinamide adenine dinucleotide => 3-Fluorocatechol + Carbon dioxide + Nicotinamide adenine dinucleotide - reduced  (cytosol)
   Genes: WP_000347633.1

2. 4-fluorocyclohexadiene-cis,cis-1,2-diol-1-carboxylate:NAD+oxidoreductase (decarboxylating)
   4-Fluorocyclohexadiene-cis,cis-1,2-diol-1-carboxylate + Nicotinamide adenine dinucleotide <=> 4-Fluorocatechol + Carbon dioxide + Nicotinamide adenine dinucleotide - reduced  (cytosol)
   Genes: WP_000347633.1

3. 5-Fluorocyclohexadiene-cis,cis-1,2-diol-1-carboxylate:NAD+oxidoreductase (decarboxylating)
   5-Fluorocyclohexadiene-cis,cis-1,2-diol-1-carboxylate + Nicotinamide adenine dinucleotide <=> 4-Fluorocatechol + Carbon dioxide + Nicotinamide adenine dinucleotide - reduced  (cytosol)
   Genes: WP_000347633.1